One subsystem of AGORA2 Streptococcus agalactiae LMG 14838, a genome-scale metabolic model of Streptococcus agalactiae LMG 14838, version 2.01: 470 reactions and 122 genes.

- ATP + H2O => ADP + H+ + phosphate in the cytosol. Demand for ATP, Cytosolic, no gene assigned.
- => DNA replication in the cytosol. DNA replication, encoded by (WP_000246600.1 or SAG0137_RS18940) and SAG0137_RS23430 and SAG0137_RS13275 and SAG0137_RS18565 and (WP_001152978.1 or SAG0137_RS19155) and unknown gene and (dnaA [WP_000138202.1] or SAG0137_RS22505) and SAG0137_RS19850 and (WP_000161120.1 or WP_000734882.1 or WP_000196865.1 or SAG0137_RS16620 or QOR44_RS09935 [WP_000838185.1]) and (QOR44_RS03030 [WP_001106189.1] or SAG0137_RS22860 or gyrB [WP_000134196.1]) and SAG0137_RS20870 and unknown gene and SAG0137_RS15970 and SAG0137_RS19555 and SAG0137_RS15755 and SAG0137_RS19655 and SAG0137_RS22510 and (SAG0137_RS15880 or WP_000221690.1) and SAG0137_RS15875 and SAG0137_RS23435 and SAG0137_RS15310 and (SAG0137_RS19250 or SAG0137_RS17540) and SAG0137_RS23535.
- => Protein biosynthesis in the cytosol. Protein biosynthesis, encoded by SAG0137_RS14175 and SAG0137_RS15530 and SAG0137_RS14165 and SAG0137_RS16915 and SAG0137_RS14120 and SAG0137_RS21740 and SAG0137_RS21555 and SAG0137_RS22295 and SAG0137_RS13380 and (fmt [WP_000163893.1] or SAG0137_RS20875) and SAG0137_RS14130 and SAG0137_RS21235 and SAG0137_RS23170 and SAG0137_RS14090 and SAG0137_RS21260 and SAG0137_RS16045 and unknown gene and SAG0137_RS20645 and SAG0137_RS18500 and SAG0137_RS22450 and SAG0137_RS13815 and SAG0137_RS14095 and SAG0137_RS14185 and SAG0137_RS14170 and SAG0137_RS19460 and SAG0137_RS14210 and SAG0137_RS23095 and SAG0137_RS15305 and (SAG0137_RS13810 or SAG0137_RS22940) and SAG0137_RS20030 and SAG0137_RS16905 and SAG0137_RS14140 and SAG0137_RS17240 and SAG0137_RS16840 and SAG0137_RS13425 and unknown gene and SAG0137_RS22565 and SAG0137_RS14100 and SAG0137_RS16845 and SAG0137_RS14960 and SAG0137_RS13455 and SAG0137_RS15540 and SAG0137_RS21435 and SAG0137_RS13845 and SAG0137_RS21440 and SAG0137_RS21030 and SAG0137_RS14105 and SAG0137_RS14125 and SAG0137_RS16610 and SAG0137_RS14180 and SAG0137_RS13820 and SAG0137_RS20425 and SAG0137_RS13825 and SAG0137_RS14145 and SAG0137_RS14225 and SAG0137_RS19450 and SAG0137_RS20655 and SAG0137_RS19740 and SAG0137_RS20445 and SAG0137_RS22310 and SAG0137_RS14155 and SAG0137_RS13180 and SAG0137_RS14135 and SAG0137_RS19205 and SAG0137_RS17235 and SAG0137_RS15315 and SAG0137_RS14150 and SAG0137_RS17855 and SAG0137_RS14190 and SAG0137_RS16200 and SAG0137_RS20430 and SAG0137_RS15535 and SAG0137_RS14115 and SAG0137_RS14215 and unknown gene and (SAG0137_RS14160 or SAG0137_RS21360) and SAG0137_RS16965.
- => RNA transcription in the cytosol. RNA transcription, encoded by SAG0137_RS17965 and SAG0137_RS21045 and SAG0137_RS21040 and SAG0137_RS14220 and (SAG0137_RS18115 or WP_000754612.1) and (SAG0137_RS16625 or WP_025194105.1) and SAG0137_RS18560 and SAG0137_RS16995 and SAG0137_RS18545 and SAG0137_RS18540 and SAG0137_RS17055 and unknown genes.
Boundary reactions, cytosol, leaves the system: 4-Hydroxy-benzyl alcohol; 5-deoxyribose; 5-Methylthio-D-ribose; Hydroquinone; Biotin; teichuronic acid (GlcA + GalNac, 45 repeating unit).
Boundary reactions, cytosol, both ways: 4,5-dihydroxy-2,3-pentanedione; Produced biomass; Peptidoglycan polymer (n-1 subunits).
Boundary reactions, extracellular space, both ways: 1-hydroxy S-ibuprofen; 1-hydroxy S-ibuprofen-glucuronide; 1-OH-midazolam-glucuronide; 1-OH-midazolam; meso-2,6-Diaminoheptanedioate; 2-hydroxy-atorvastatin-acid / ortho-hydroxy-atorvastatin acid; 2-hydroxy-atorvastatin-acyl-glucuronide; 2-hydroxy-atorvastatin-lactone / ortho-hydroxy-atorvastatin lactone; 2-hydroxy-atorvastatin-lactone-glucuronide; 2-hydroxy-S-ibuprofen; 2-hydroxy S-ibuprofen-glucuronide; 2-Hydroxycarbamazepine; 2-Hydroxy Carbamazepine Glucuronide; 2-Hydroxymetronidazole; 2-Hydroxymetronidazole Glucuronide; 3-hydroxy S-ibuprofen; 3-hydroxy S-ibuprofen-glucuronide; 3-methoxy-acetaminophen; 3-Hydroxycarbamazepine; 3-Hydroxy Carbamazepine Glucuronide; 3-Hydroxydesloratadine; 3-Hydroxydesloratadine Glucuronide; 3-Hydroxy N-Desethylamiodarone (3-Hydroxy_MDEA) (M8); 3-Hydroxy N-Desethylamiodarone Glucuronide (3-Hydroxy_MDEA_Glc) (M15); 3-Hydroxymorphinan; 3-Hydroxymorphinan O-Glucuronide; 4-Dehydroxytempol; 4-Dehydroxytempol 1-O-Glucuronide; 4-OH-midazolam-glucuronide; 4-Hydroxydiclofenac; 4-Hydroxydiclofenac Glucuronide; 4-Hydroxybenzyl Ketoprofen; 4-Hydroxybenzyl Ketoprofen Glucuronide; 4-Hydroxy Levamisole (M1); 4-Hydroxy Levamisole Glucuronide; 4-Hydroxymethamphetamine; 4-Hydroxymethamphetamine Glucuronide; 4-Hydroxypropanolol; 4-Hydroxypropranolol Glucuronide; 4-Hydroxytriazolam; 4-Hydroxy Triazolam Glucuronide; 4-Hydroxyvoriconazole; 4-Hydroxyvoriconazole Glucuronide; 4-OH-midazolam; 5-Hydroxy-Sulfapyridine; 5-Hydroxy-Sulfapyridine-O-Glucuronide; 5-hydroxy-fluvastatin; 5-hydroxy-fluvastatin-glucuronide; 6-beta-OH-gliclazide; 6-beta-OH-gliclazide-glucuronide; 6-hydroxy-fluvastatin; 6-hydroxy-fluvastatin-glucuronide; 7-Aminoclonazepam; 7-beta-OH-gliclazide; 7-beta-OH-gliclazide-glucuronide; 7-hydroxy-Efavirenz; 7-hydroxy-Efavirenz Glucuronide; 8,14-Dihydroxyefavirenz; 8,14-Dihydroxyefavirenz Glucuronide; 8-hydroxy-Efavirenz; 8-hydroxy-Efavirenz Glucuronide; chenodeoxycholate; N-Hydroxylated Phenacetin; N-Hydroxylated Phenacetin Glucuronide; R-6-Hydroxywarfarin; R-6-Hydroxywarfarin Glucuronate; R-7-Hydroxywarfarin; R-7-Hydroxy Warfarin Glucuronate; R-8-Hydroxywarfarin; R-8-Hydroxywarfarin Glucuronate; S-4-Hydroxywarfarin; S-4-Hydroxywarfarin Glucuronate; S-6-Hydroxywarfarin; S-6-Hydroxywarfarin Glucuronate; Acetate; Acetyl 4-Aminobenzoylglycine; Acetyl 4-Aminobenzoylglycine Glucuronide; Acetaldehyde; N-acetyl-D-glucosamine; acetaminophen/ paracetamol; Acetaminophen Glucuronide; Acetaminophen glucuronide; N-acetylneuraminate; (R)-Acetoin; L-alanine; L-alanyl-L-aspartate; L-alanyl-L-glutamine; L-alanyl-L-glutamate; L-alanylglycine; L-alanyl-L-histidine; L-alanyl-L-leucine; L-alanyl-L-threonine; 4-Hydroxyalprazolam; 4-Hydroxyalprazolam Glucuronide; Alpha-Hydroxyalprazolam; Alpha-Hydroxyalprazolam Glucuronide; Desmethylalfentanil (AM14); Desmethylalfentanil Glucuronide (AM14 Glucuronide); AM1c (cyclosporine); AM1c-glucuronide (cyclosporine); N-(4-Hydroxyphenyl)Propanamide (AM5); N-(4-Hydroxyphenyl)Propanamide Glucuronide (AM5 Glucuronide); Desmethylnoralfentanil (AM6); Desmethylnoralfentanil Glucuronide (AM6 Glucuronide); Amiodarone; Carboxylamiodarone (M12); Carboxylamiodarone Glucuronide (M19); Amiodarone Glucuronide (M16); 4-Aminobenzoylglycine; 4-Aminobenzoylglycine Glucuronide; Oxidation Product Of M3 M6; Amantadine M6 Glucuronide; 7-Amino Nitrozepam; L-arabinose; Arbutin; L-arginine; Arsenobetaine; L-asparagine; L-aspartate; atorvastatin-acid; atorvastatin-acyl-glucuronide / G2; atorvastatin-ether-glucuronide -G1; atorvastatin-lactone; atorvastatin-lactone-ether-glucuronide / G3; (Bis-(P-Hydroxyphenyl)-Pyridyl-2-Methane; Bis-(P-Hydroxy-Phenyl)-Pyridyl-2-Methane Glucuronide; BILR 355; BILR M10; BILR M12; BILR M14; BILR M15; BILR M16; BILR M7; Bosentan; Bosentan Glucuronide; Biotin; benzoate; Benzoic Acid Glucuronide; calcium(2+); S-carboxy ibuprofen; S-carboxy ibuprofen glucuronide; Carbamazepine; Carbamazepine Glucuronide; Cadmium; CD6168; CD6168 Glucuronide; cellobiose; L-cysteinylglycine; Chloramphenicol; Chloramphenicol 3-Glucuronide.
Boundary reactions, extracellular space, both ways: Choline; Cholate; Choline sulfate; Citrate; Chloride; Celecoxib; Carboxycelecoxib; Carboxycelecoxib Glucuronide; Celecoxib Glucuronide; Clopidogrel Carboxylic Acid; Clopidogrel Acyl-Beta-D-Glucuronide; Carbon dioxide; Co2+; L-Carnitine; cerivastatin-M1; cerivastatin-M23; crotonobetaine; Cu2+; cerivastatin-M1-glucuronide; cerivastatin-M23-glucuronide; L-cysteine; Clonazepam; Deaminated Amiodarone (M5); Deaminated Amiodarone Glucuronide (M14); Diclofenac; Diclofenac Acyl Glucuronide; deoxycholic acid; Di-N-Desethylamiodarone (DDEA); Di-N-Desethylamiodarone Glucuronide Conjugate (DDEA_Glc); Desmethylastemizole; Desmethylastemozole Glucuronide; Gemcitabine; 2,2-Difluorodeoxyuridine; glycochenodeoxycholate; Diacetyl; Digoxin; Digoxin 16-Glucuronide; Deleobuvir; Deleobuvir Glucuronide; 5-O-Desmethyl Donepezil; 6-O-Desmethyldonepezil; Donepezil Metabolite M11; Donepezil Metabolite M12; Donepezil Metabolite M13; Donepezil Metabolite M14; Donepezil Metabolite M9; Etravarine Dihydroxylated (M4, M5, M6); Etravarine Dihydroxylated Glucuronide; Dihydroxyvoriconazole; Dihydroxyvoriconazole Glucuronide; 2-deoxy-D-ribose; Dextrorphan; Dextrorphan O-Glucuronide; Efavirenz; Efavirenz Glucuronide; Eltrombopag; Eltrombopag Glucuronide (M2); Eltrombopag M3 (Glucuronide Conjugate); Eltrombopag M4 (Glucuronide Conjugate); Estradiol c; Estriol c; Estrone cytosol; Ethanol; Ezetimibe; Ezetimibe Glucuronide; Fe2+; Fe3+; Ferrichrome; Formate; D-Fructose; Fumarate; fluvastatin; fluvstatin-glucuronide; des-isopropyl-dihydro-fluvastatin-tetranor; des-isopropyl-dihydro-fluvastatin-tetranor-glucuronide; D-Galactose; galactitol; D-Glucosamine; gamma-butyrobetaine; glycocholate; glucuronide-conjugate of 3-methoxy-acetaminophen; D-glucose; D-glucuronate; L-glutamine; Galantamine; Galantamine Glucuronide; L-glutamate; Glycine; Glycyl-L-asparagine; Glycyl-L-aspartate; glycine betaine; Glycerol; Glycerol 3-phosphate; Gly-Cys; Glycyl-L-glutamine; Glycyl-L-glutamate; Glycylleucine; Glycyl-L-methionine; Glycylphenylalanine; Glycylproline; Glycyl-L-tyrosine; Gemfibrozil; Gemfibrozil 1-O-Beta-Glucuronide; Gemfibrozil M1 (4-Ring Hydroxylated Metabolite); Gemfibrozil M2 (Benzyl Alcohol Metabolite); Gemfibrozil M3 (Benzoic Acid Metabolite); M3 Glucuronide; M2 Glucuronide; M1 Glucuronide; glucuronide-thiomethyl-acetaminophen conjugate; Guanine; proton; Water; Hydrogen sulfide; Hesperetin; Hesperetin 3,7-Diglucuronide; Hesperetin 3-O-Glucuronide (Aglycone Of Hesperidin); Hesperetin 3-O-Sulfate; Hesperetin 3-O-Glucuronide 7-Sulfate; Hesperetin 7-O-Glucuronide (Aglycone Of Hesperidin); Hesperetin 7-O-Sulfate; Hesperetin 7-O-Glucuronide 3-Sulfate; Hypoxanthine; ibuprofen-S; ibuprofen acyl glucuronide; L-isoleucine; Indomethacin; Indomethacin Glucuronide; Indinavir; Indanyl Glucuronide M1; Isosorbide 5-Mononitrate; Isosorbide 5-Mononitrate 2-Beta-D-Glucuronide; potassium; Ketoprofen (2-(3-Benzoylphenyl)Propionic Acid); Ketoprofen Glucuronide; D-lactate; L-lactate; Lactose; L-leucine; Losartan-E3174/ losartan-M6; Losartan; Losartan-N1-glucuronide; Losartan-M4 (glucuronide derivative); Losartan-N2-glucuronide / Losartan-M7; L-lysine; Maltose; Maltohexaose; maltotriose; D-Mannose; Midazolam.
Boundary reactions, extracellular space, both ways: Midazolam Glucuronide; Midazolam-Glucuronide; D-Methionine; L-methionine; L-methionyl-L-alanine; L-methionine-R-sulfoxide; L-Methionine Sulfoxide; magnesium; Misonidazole; Misonidazole Glucuronide; Mn2+; D-Mannitol; Menaquinone 7; Morphine; Morphine 3-Glucuronide; Morphine 6-Glucuronide; Metronidazole; Metronidazole Beta-D-Glucuronide; Sodium; Nicotinate; Nitrosochloramphenicol; Ammonium; Nisoldipine (M5); Nisoldipine (M5) Glucuronide; Norverapamil; Norverapamil Glucuronide; Nitrazepam, Benzalin, Neozepam; O2; O-Desmethylepigalantamine; O-Desmethylepigalantamine Glucuronide; O-Desmethylgalantamine; O-Desmethylgalantamine Glucuronide; Etravarine Monohydroxylated (M1, M2, M3); Etravarine Monohydroxylated Glucuronide (M7); P-Hydroxyphenobarbital; Phenobarbital O-Glucuronide; Ornithine; L-phenylalanine; Protoheme; p-hydroxyphenylpropionic acid; 3-(3-Hydroxyphenyl)Propionate Glucuronide; Phenacetin Glucuronide; hydrogenphosphate; (R)-Pantothenate; L-proline; Probenecid; Probenecid Acyl Beta-D-Glucuronide; Prontosil; Prontosil Glucuronide; Propranolol; Propranolol Glucuronide; Paroxetine Mi; Paroxetine Mii; Paroxetine Mii Glucuronide; Paroxetine Mi Glucuronide; Putrescine; pitavastatin; pitavastatin-glucuronide; pullulan (n=1200 repeat units, alpha-1,4 and alph-1,6 bounds); pravastatin; pravastatin glucuronide; R406; Lactam N-Glucuronide Of R406; R529; Glucuronide R529; Regorafenib; Repaglinide; Repaglinide Acyl-Beta-D-Glucuronide; D-ribose; Riboflavin; SKF 104557 (N-Despropyl Ropinirole); SKF 104557 Carbamyl Glucuronide; SKF 96990; SKF 96990 Glucuronide; Hydroxy Ropinirole; SKF 89124 Glucuronide; rosuvastatin; rosuvastatin-glucuronide; Salicin; Sb-611855 (Intermediate Of M3); Sb_Y (Intermediate Of M4); D-glucitol; SCH 488128; SCH 57871; SCH 57871 Glucuronide; L-serine; Nw 1689 (N-Dealkylated Safinamide); Nw 1689 Acyl Glucuronide; Sulfathiazole; Sulfathiazole Glucuronide; simvastatin-acyl-glucuronide; 2-Sulfamoylacetylphenol; 2-Sulfamoylacetylphenol Glucuronide; simvastatin dihydroxy acid form; SN-38; SN38 glucuronide; sulfate; Spermidine; Sulfinpyrazone; Sulfinpyrazone Glucuronide; Sulfinpyrazone Sulfone; Sulfinpyrazone Sulfone Glucuronide; Sitagliptin; Sitagliptin M3 (Ether Glucuronide Conjugate Of A Hydroxylated Derivative); Sitagliptin M4 (N-Carbomyl Glucuronide Conjugate); Succinate; Sucrose; N-(2-Methyl-3-Chlorophenyl)-Anthranilic Acid; Taurine; taurocholate; taurochenodeoxycholate; Taurodeoxycholic acid; Troglitazone; Troglitazone Glucuronide; Thiamin; L-threonine; thiomethyl-sulphoxide-conjugate-acetaminophen; Tolfenamic Acid; Tolfenamic Acid 1A; Tolfenamic Acid 1B; Tolfenamic Acid 1X; Tolfenamic Acid 2; Tolfenamic Acid 2A; Tolfenamic Acid 3; Tolfenamic Acid 4; N-(2-Hydroxymethyl-3-Chlorophenyl)-Anthranilic Acid; N-(2-Hydroxymethyl-3-Chloro-4-Hydroxyphenyl)-Anthranilic Acid; N-(2-Formyl-3-Chlorophenyl) Anthranilic Acid; N-(2-Methyl-3- Chloro-4-Hydroxyphenyl)-Anthranilic Acid; Tolfenamic Acid M4A; N-(2-Methyl-3-Chloro-5-Hydroxyphenyl)-Anthranilic Acid; Tolfenamic Acid M5A; Tolfenamic Acid M5B; N-(2-Carboxy-3-Chlorophenyl)-Anthranilic Acid; N-(2-Methyl-3-Chloro-4-Metoxyphenyl)-Anthranilic Acid; Telmisartan; Telmisartan Glucuronide; thiomethyl-conjugate-acetaminophen; Tolcapone; Tolcapone N-Acetyl Amino Metabolite; Tolcapone N-Acetyl Amino Glucuronide; Tolcapone Amine Derivative; Tolcapone Amine Glucuronide; Tolcapone 3-Beta-D-Glucuronide; Tempol 1-O-Glucuronide And 4-O-Glucoside; Tempol 4-O-Glucoside; Tempol 4-O-Glucuronide; Tempol Hydroxylamine; Trehalose; L-tryptophan.
Boundary reactions, extracellular space, both ways: thiomethyl-sulphoxide-acetaminophen-glucuronide; L-tyrosine; uracil; Urea; L-valine; Xanthine; Zinc.

Genes: WP_000246600.1, SAG0137_RS18940, SAG0137_RS23430, SAG0137_RS13275, SAG0137_RS18565, WP_001152978.1, SAG0137_RS19155, dnaA, SAG0137_RS22505, SAG0137_RS19850, WP_000161120.1, WP_000734882.1, WP_000196865.1, SAG0137_RS16620, QOR44_RS09935, QOR44_RS03030, SAG0137_RS22860, gyrB, SAG0137_RS20870, SAG0137_RS15970, SAG0137_RS19555, SAG0137_RS15755, SAG0137_RS19655, SAG0137_RS22510, SAG0137_RS15880, WP_000221690.1, SAG0137_RS15875, SAG0137_RS23435, SAG0137_RS15310, SAG0137_RS19250, SAG0137_RS17540, SAG0137_RS23535, SAG0137_RS14175, SAG0137_RS15530, SAG0137_RS14165, SAG0137_RS16915, SAG0137_RS14120, SAG0137_RS21740, SAG0137_RS21555, SAG0137_RS22295, SAG0137_RS13380, fmt, SAG0137_RS20875, SAG0137_RS14130, SAG0137_RS21235, SAG0137_RS23170, SAG0137_RS14090, SAG0137_RS21260, SAG0137_RS16045, SAG0137_RS20645, SAG0137_RS18500, SAG0137_RS22450, SAG0137_RS13815, SAG0137_RS14095, SAG0137_RS14185, SAG0137_RS14170, SAG0137_RS19460, SAG0137_RS14210, SAG0137_RS23095, SAG0137_RS15305, SAG0137_RS13810, SAG0137_RS22940, SAG0137_RS20030, SAG0137_RS16905, SAG0137_RS14140, SAG0137_RS17240, SAG0137_RS16840, SAG0137_RS13425, SAG0137_RS22565, SAG0137_RS14100, SAG0137_RS16845, SAG0137_RS14960, SAG0137_RS13455, SAG0137_RS15540, SAG0137_RS21435, SAG0137_RS13845, SAG0137_RS21440, SAG0137_RS21030, SAG0137_RS14105, SAG0137_RS14125, SAG0137_RS16610, SAG0137_RS14180, SAG0137_RS13820, SAG0137_RS20425, SAG0137_RS13825, SAG0137_RS14145, SAG0137_RS14225, SAG0137_RS19450, SAG0137_RS20655, SAG0137_RS19740, SAG0137_RS20445, SAG0137_RS22310, SAG0137_RS14155, SAG0137_RS13180, SAG0137_RS14135, SAG0137_RS19205, SAG0137_RS17235, SAG0137_RS15315, SAG0137_RS14150, SAG0137_RS17855, SAG0137_RS14190, SAG0137_RS16200, SAG0137_RS20430, SAG0137_RS15535, SAG0137_RS14115, SAG0137_RS14215, SAG0137_RS14160, SAG0137_RS21360, SAG0137_RS16965, SAG0137_RS17965, SAG0137_RS21045, SAG0137_RS21040, SAG0137_RS14220, SAG0137_RS18115, WP_000754612.1, SAG0137_RS16625, WP_025194105.1, SAG0137_RS18560, SAG0137_RS16995, SAG0137_RS18545, SAG0137_RS18540, SAG0137_RS17055

Subsystem: Exchange/demand reaction